A KEGG organism pathway
Organism: Corynebacterium ulcerans BR-AD22 (Prokaryotes > Bacteria > Actinomycetota > Corynebacterium)
Derived from the reference map by orthology, which does not show that the pathway is active here.

[Reactions]
Nitrite => Ammonia. Ammonia + 2 H2O + 6 Ferricytochrome c <=> Nitrite + 6 Ferrocytochrome c + 6 H+ (R05712, EC 1.7.2.2). Catalysed by nitrite reductase (cytochrome c-552): CULC22_02083; cytochrome c nitrite reductase small subunit: CULC22_02084.

Name of this pathway: Nitrogen cycle - Corynebacterium ulcerans BR-AD22
KEGG pathway cul01310
Class: Pathway map
